Glycerolipid metabolism in Limosilactobacillus reuteri
Subsystem of Lreu_ra_ke (Lactobacillus_reuteri_MM41A_GEM), a genome-scale metabolic model of Limosilactobacillus reuteri. It holds 11 reactions and 14 genes.

- ATP + Glycerol <=> ADP + sn-Glycerol 3-phosphate in the unknownCompartment1. ATP:glycerol 3-phosphotransferase, encoded by MBLCLPDI_01192. Included by getKEGGModelFromOrganism (using HMMs)
- Acyl-CoA + sn-Glycerol 3-phosphate <=> CoA + 1-Acyl-sn-glycerol 3-phosphate in the unknownCompartment1. acyl-CoA:sn-glycerol-3-phosphate 1-O-acyltransferase, encoded by MBLCLPDI_01293 or MBLCLPDI_00869. Included by getKEGGModelFromOrganism (using HMMs)
- NAD+ + Glycerol <=> NADH + H+ + Glycerone in the unknownCompartment1. glycerol:NAD+ 2-oxidoreductase, encoded by MBLCLPDI_02000. Included by getKEGGModelFromOrganism (using HMMs)
- Glycerol => H2O + 3-Hydroxypropanal in the unknownCompartment1. glycerol hydro-lyase (3-hydroxypropanal-forming), encoded by MBLCLPDI_01903. Included by getKEGGModelFromOrganism (using HMMs)
- NADH + H+ + 3-Hydroxypropanal => NAD+ + Propane-1,3-diol in the unknownCompartment1. propane-1,3-diol:NAD+ 1-oxidoreductase, encoded by MBLCLPDI_00032. Included by getKEGGModelFromOrganism (using HMMs)
- Phosphatidylglycerol + Diglucosyldiacylglycerol <=> 1,2-Diacyl-sn-glycerol + Glycerophosphoglycoglycerolipid in the unknownCompartment1. Phosphatidylglycerol:membrane-derived-oligosaccharide-D-glucose glycerophosphotransferase, encoded by MBLCLPDI_01776 or MBLCLPDI_01999. Included by getKEGGModelFromOrganism (using HMMs)
- ATP + 1,2-Diacyl-sn-glycerol <=> ADP + Phosphatidate in the unknownCompartment1. ATP:1,2-diacylglycerol 3-phosphotransferase, encoded by MBLCLPDI_01591. Included by getKEGGModelFromOrganism (using HMMs)
- UDP-glucose + 1,2-Diacyl-sn-glycerol <=> UDP + 3-D-Glucosyl-1,2-diacylglycerol in the unknownCompartment1. UDP-alpha-D-glucose:1,2-diacyl-sn-glycerol 3-beta-D-glucosyltransferase, encoded by MBLCLPDI_00340 or MBLCLPDI_01720 or MBLCLPDI_02055. Included by getKEGGModelFromOrganism (using HMMs)
- Phosphatidylglycerol + alpha-Kojibiosyldiacylglycerol <=> 1,2-Diacyl-sn-glycerol + Glycerophosphoglycoglycerolipid (C20897) in the unknownCompartment1. phosphatidylglycerol:Glc-alpha1->2Glc-alpha1->3acyl2Gro glycerophosphotransferase, encoded by MBLCLPDI_01776 or MBLCLPDI_01999. Included by getKEGGModelFromOrganism (using HMMs)
- UDP-glucose + 1,2-Diacyl-sn-glycerol <=> UDP + 1,2-Diacyl-3-alpha-D-glucosyl-sn-glycerol in the unknownCompartment1. UDP-alpha-D-glucose:1,2-diacyl-sn-glycerol 3-alpha-D-glucosyltransferase, encoded by MBLCLPDI_01474. Included by getKEGGModelFromOrganism (using HMMs)
- ATP + D-Glycerate <=> ADP + 2-Phospho-D-glycerate in the unknownCompartment1. ATP:(R)-glycerate 2-phosphotransferase, encoded by MBLCLPDI_00704. Included by getKEGGModelFromOrganism (using HMMs)